Vitamin B12 metabolism in Streptococcus agalactiae GB00663
Subsystem of AGORA2 Streptococcus agalactiae GB00663, a genome-scale metabolic model of Streptococcus agalactiae GB00663, version 2.01. It holds 10 reactions.

1. Cobinamide adenyltransferase, EC 2.5.1.17
   ATP + Cobinamide + proton ⇌ Adenosyl cobinamide + triphosphate(5-)  (cytosol)

2. Adenosyl cobinamide kinase, EC 2.7.1.156
   Adenosyl cobinamide + ATP → Adenosyl cobinamide phosphate + ADP + proton  (cytosol)

3. Adenosyl cobinamide phosphate guanyltransferase, EC 2.7.1.156
   Adenosyl cobinamide phosphate + GTP + proton → Adenosine-GDP-cobinamide + Diphosphate  (cytosol)

4. Adenosylcobalamin 5-phosphate synthase, EC 3.1.3.73
   Adenosine-GDP-cobinamide + N1-(alpha-D-ribosyl)-5,6-dimethylbenzimidazole → Adenosylcobalamin + GMP + proton  (cytosol)

5. Oxygen Independent coproporphyrinogen-III oxidase, EC 1.3.99.22
   2 S-Adenosyl-L-methionine + Coproporphyrinogen III → 2 Carbon dioxide + 2 5-Deoxyadenosine + 2 L-methionine + Protoporphyrinogen IX  (cytosol)

6. protoporphyrinogen oxidase (anaerobic), EC 1.3.3.4
   3 Fumarate + Protoporphyrinogen IX → Protoporphyrin + 3 Succinate  (cytosol)

7. alpha-ribazole 5-phosphate phosphatase, EC 3.1.3.-
   N1-(5-Phospho-alpha-D-ribosyl)-5,6-dimethylbenzimidazole + Water → hydrogenphosphate + N1-(alpha-D-ribosyl)-5,6-dimethylbenzimidazole  (cytosol)

8. uroporphyrinogen methyltransferase, EC 2.1.1.107
   2 S-Adenosyl-L-methionine + Uroporphyrinogen III → 2 S-Adenosyl-L-homocysteine + dihydrosirohydrochlorin + proton  (cytosol)

9. sirohydrochlorin dehydrogenase (NAD), EC 1.3.1.76, 2.1.1.107
   dihydrosirohydrochlorin + Nicotinamide adenine dinucleotide → proton + Nicotinamide adenine dinucleotide - reduced + sirohydrochlorin  (cytosol)

10. sirohydrochlorin ferrochelatase, EC 2.1.1.107, 1.3.1.76, 4.99.1.4
   Fe2+ + sirohydrochlorin → 3 proton + Siroheme  (cytosol)